One subsystem of AGORA2 Escherichia coli KTE78, a genome-scale metabolic model of Escherichia coli KTE78, version 2.01: 17 reactions and 26 genes.

- 5-amino-1-(5-phospho-D-ribosyl)imidazole-4-carboxylate + H+ -> 5-amino-1-(5-phospho-D-ribosyl)imidazole + CO2 in the cytosol. 5aizc decarboxylase (EC 4.1.1.21), encoded by (A1US_RS17365 and A1US_RS17360) or A1US_RS17365 or A1US_RS17360.
- 5-Hydroxyisourate + H2O <-> 5-Hydroxy-2-oxo-4-ureido-2,5-dihydro-1H-imidazole-5-carboxylate + H+ in the cytosol. 5-Hydroxyisourate amidohydrolase, encoded by WP_000126547.1 or A1US_RS14630.
- Adenosine + H2O + H+ -> Inosine + Ammonium in the cytosol. Adenosine Deaminase (EC 3.5.4.4), encoded by WP_000567506.1 or A1US_RS12185.
- Inosine + phosphate <-> Hypoxanthine + alpha-D-Ribose 1-phosphate in the cytosol. Purine-Nucleoside Phosphorylase (Inosine) (EC 2.4.2.1, 2.4.2.15), encoded by A1US_RS20130 or A1US_RS08270 or (WP_001590462.1 or WP_000224879.1).
- Deoxyinosine + phosphate <-> 2-Deoxy-D-ribose 1-phosphate + Hypoxanthine in the cytosol. Purine-Nucleoside Phosphorylase (Deoxyinosine) (EC 2.4.2.1, 2.4.2.4), encoded by A1US_RS20130 or A1US_RS08270 or (WP_001590462.1 or WP_000224879.1).
- 2-deoxyadenosine + phosphate <-> 2-Deoxy-D-ribose 1-phosphate + Adenine in the cytosol. Purine-Nucleoside Phosphorylase (Deoxyadenosine) (EC 2.4.2.1), encoded by A1US_RS20130 or A1US_RS08270 or (WP_001590462.1 or WP_000224879.1).
- Deoxyguanosine + phosphate <-> 2-Deoxy-D-ribose 1-phosphate + Guanine in the cytosol. Purine-Nucleoside Phosphorylase (Deoxyguanosine) (EC 2.4.2.1, 2.4.2.4), encoded by A1US_RS20130 or A1US_RS08270 or (WP_000224879.1 or WP_001590462.1).
- Guanine + H2O + H+ -> Ammonium + Xanthine in the cytosol. Guanine Deaminase (EC 3.5.4.3), encoded by (WP_001469293.1 or A1US_RS06050) or (WP_000567506.1 or A1US_RS12185).
- Diphosphate + Xanthosine 5-phosphate <-> 5-Phospho-alpha-D-ribose 1-diphosphate + Xanthine in the cytosol. Xanthine phosphoribosyltransferase, reversible (EC 2.4.2.22, 2.4.2.8), encoded by A1US_RS19425 or A1US_RS18595 or WP_001291990.1.
- H2O + NAD+ + Xanthine -> H+ + NADH + Urate in the cytosol. Xanthine:NAD+ Oxidoreductase (EC 1.17.1.4), encoded by A1US_RS18535 or (A1US_RS06130 and A1US_RS06125 and A1US_RS06135).
- Guanosine + phosphate <-> Guanine + alpha-D-Ribose 1-phosphate in the cytosol. Purine-Nucleoside Phosphorylase (Guanosine) (EC 2.4.2.1, 2.4.2.15), encoded by A1US_RS20130 or A1US_RS08270 or (WP_001590462.1 or WP_000224879.1).
- Nebularine + phosphate <-> Purine + alpha-D-Ribose 1-phosphate in the cytosol. Purine nucleoside:orthophosphate ribosyltransferase, encoded by WP_001590462.1 or WP_000224879.1.
- Adenosine + H2O -> Adenine + D-ribose in the cytosol. adenosine hydrolase (EC 3.2.2.8), encoded by A1US_RS09425 or A1US_RS19880.
- Allantoin + H2O -> allantoate + H+ in the cytosol. allantoinase (EC 3.5.2.5), encoded by A1US_RS17415.
- H2O + IMP -> Inosine + phosphate in the cytosol. 5-Nucleotidase (IMP) (EC 3.1.3.5, 3.1.3.99), encoded by A1US_RS17580 or A1US_RS00350.
- NAD+ + (-)-Ureidoglycolate -> H+ + NADH + Oxalureate in the cytosol. ureidoglycolate dehydrogenase (EC 1.1.1.154), encoded by (WP_001589830.1 or A1US_RS17390) or (WP_001589830.1 or A1US_RS17390).
- NADP+ + (-)-Ureidoglycolate <-> H+ + NADPH + Oxalureate in the cytosol. (S)-urdglyc[c]:nad[c]P+ oxidoreductase (EC 1.1.1.154), encoded by (A1US_RS17390 or WP_001589830.1) or (WP_001589830.1 or A1US_RS17390).

Genes: A1US_RS17365, A1US_RS17360, WP_000126547.1, A1US_RS14630, WP_000567506.1, A1US_RS12185, A1US_RS09425, A1US_RS19880, A1US_RS17415, WP_001469293.1, A1US_RS06050, A1US_RS17580, A1US_RS00350, WP_001590462.1, WP_000224879.1, A1US_RS20130, A1US_RS08270, WP_001589830.1, A1US_RS17390, A1US_RS19425, A1US_RS18595, WP_001291990.1, A1US_RS18535, A1US_RS06130, A1US_RS06125, A1US_RS06135

Subsystem: Purine catabolism